# Cardiolipin Biosynthesis CL(i-13:0/a-25:0/i-14:0/i-16:0) (SMP0056715, PW057633)

Organism: Homo sapiens
Category: Disease

## Description
Cardiolipin (CL) is an important component of the inner mitochondrial membrane where it constitutes about 20% of the total lipid composition. It is essential for the optimal function of numerous enzymes that are involved in mitochondrial energy metabolism. (Wikipedia) Cardiolipin biosynthesis occurs mainly in the mitochondria, but there also exists an alternative synthesis route for CDP-diacylglycerol that takes place in the endoplasmic reticulum. This second route may supplement this pathway. All membrane-localized enzymes are coloured dark green in the image. First, dihydroxyacetone phosphate (or glycerone phosphate) from glycolysis is used by the cytosolic enzyme glycerol-3-phosphate dehydrogenase [NAD(+)] to synthesize sn-glycerol 3-phosphate. Second, the mitochondrial outer membrane enzyme glycerol-3-phosphate acyltransferase esterifies an acyl-group to the sn-1 position of sn-glycerol 3-phosphate to form 1-acyl-sn-glycerol 3-phosphate (lysophosphatidic acid or LPA). Third, the enzyme 1-acyl-sn-glycerol-3-phosphate acyltransferase converts LPA into phosphatidic acid (PA or 1,2-diacyl-sn-glycerol 3-phosphate) by esterifying an acyl-group to the sn-2 position of the glycerol backbone. PA is then transferred to the inner mitochondrial membrane to continue cardiolipin synthesis. Fourth, magnesium-dependent phosphatidate cytidylyltransferase catalyzes the conversion of PA into CDP-diacylglycerol. Fifth, CDP-diacylglycerol--glycerol-3-phosphate 3-phosphatidyltransferase synthesizes phosphatidylglycerophosphate (PGP). Sixth, phosphatidylglycerophosphatase and protein-tyrosine phosphatase dephosphorylates PGP to form phosphatidylglycerol (PG). Last, cardiolipin synthase catalyzes the synthesis of cardiolipin by transferring a phosphatidyl group from a second CDP-diacylglycerol to PG. It requires a divalent metal cation cofactor. Newly synthesized cardiolipins undergo remodeling, a process carried out by the enzyme tafazzin. A mutated tafazzin gene disrupts this post-synthetic remodeling and causes Barth syndrome (BTHS), an X-linked human disease (PMID: 16973164). BTHS patients seem to lack acyl specificity and consequently, many potential cardiolipin species can exist (PMID: 16226238).

## Reactions and transport
1. NADH + Dihydroxyacetone phosphate + Hydrogen Ion => NAD + Glycerol 3-phosphate; catalysed by Glycerol-3-phosphate dehydrogenase [NAD(+)], cytoplasmic (GPD1)
2. Isotridecanoyl-CoA + Glycerol 3-phosphate => Coenzyme A + LPA(i-13:0/0:0); catalysed by Glycerol-3-phosphate acyltransferase 1, mitochondrial (GPAM)
3. LPA(i-13:0/0:0) + Anteisopentacosanoyl-CoA => Coenzyme A + PA(i-13:0/a-25:0); catalysed by 1-acyl-sn-glycerol-3-phosphate acyltransferase epsilon (AGPAT5)
4. Cytidine triphosphate + PA(i-13:0/a-25:0) => CDP-DG(i-13:0/a-25:0) + Pyrophosphate; catalysed by Phosphatidate cytidylyltransferase 2 (CDS2); EC 2.7.7.41
5. CDP-DG(i-13:0/a-25:0) + Glycerol 3-phosphate => Cytidine monophosphate + PGP(i-13:0/a-25:0); catalysed by CDP-diacylglycerol--glycerol-3-phosphate 3-phosphatidyltransferase, mitochondrial (PGS1); EC 2.7.8.5
6. Water + PGP(i-13:0/a-25:0) => PG(i-13:0/a-25:0) + Phosphate; catalysed by Phosphatidylglycerophosphatase and protein-tyrosine phosphatase 1 (PTPMT1)
7. CDP-DG(i-14:0/i-16:0) + PG(i-13:0/a-25:0) => Cytidine monophosphate + CL(i-13:0/a-25:0/i-14:0/i-16:0); catalysed by Cardiolipin synthase (CRLS1)

## Linked pathways
Glycolysis via Dihydroxyacetone phosphate

## Proteins
Phosphatidate cytidylyltransferase 2 (CDS2, O95674); Cardiolipin synthase (CRLS1, Q9UJA2); CDP-diacylglycerol--glycerol-3-phosphate 3-phosphatidyltransferase, mitochondrial (PGS1, Q32NB8); Glycerol-3-phosphate acyltransferase 1, mitochondrial (GPAM, Q9HCL2); Glycerol-3-phosphate dehydrogenase [NAD(+)], cytoplasmic (GPD1, P21695); Phosphatidylglycerophosphatase and protein-tyrosine phosphatase 1 (PTPMT1, Q8WUK0); 1-acyl-sn-glycerol-3-phosphate acyltransferase epsilon (AGPAT5, Q9NUQ2)

## Metabolites
Anteisopentacosanoyl-CoA; CDP-DG(i-13:0/a-25:0); CDP-DG(i-14:0/i-16:0); CL(i-13:0/a-25:0/i-14:0/i-16:0); Coenzyme A; Cytidine monophosphate; Cytidine triphosphate; Dihydroxyacetone phosphate; Glycerol 3-phosphate; Hydrogen Ion; Isotridecanoyl-CoA; LPA(i-13:0/0:0); NAD; NADH; PA(i-13:0/a-25:0); PG(i-13:0/a-25:0); PGP(i-13:0/a-25:0); Phosphate; Pyrophosphate; Water

## References
PMID 16678169, PMID 21173190, PMID 22409430, PMID 18238778, PMID 16460752, PMID 24549054, PMID 7772607, PMID 14702039, PMID 17974005